Pathway: Propanoate metabolism - Chlamydia psittaci C19/98
KEGG pathway chc00640
Organism: Chlamydia psittaci C19/98 (Prokaryotes > Bacteria > Chlamydiota > Chlamydia)
Derived from the reference map by orthology, which does not show that the pathway is active here.
Class: Metabolism > Carbohydrate metabolism

Reactions:
* Thiamin diphosphate + 2-Oxobutanoate => 2-(alpha-Hydroxypropyl)thiamine diphosphate. 2-Oxobutanoate + Thiamin diphosphate <=> 2-(alpha-Hydroxypropyl)thiamine diphosphate + CO2 (R10996, EC 1.2.4.4). Catalysed by 2-oxoisovalerate dehydrogenase E1 component: CPS0C_0363.
* 2-(alpha-Hydroxypropyl)thiamine diphosphate + Enzyme N6-(lipoyl)lysine <=> Enzyme N6-(S-propyldihydrolipoyl)lysine + Thiamin diphosphate (R10997, EC 1.2.4.4). Catalysed by 2-oxoisovalerate dehydrogenase E1 component: CPS0C_0363.
* Enzyme N6-(dihydrolipoyl)lysine => Enzyme N6-(lipoyl)lysine. Enzyme N6-(dihydrolipoyl)lysine + NAD+ <=> Enzyme N6-(lipoyl)lysine + NADH + H+ (R07618, EC 1.8.1.4). Catalysed by dihydrolipoyl dehydrogenase: lpdA (CPS0C_1007).
* Acetyl-CoA => Malonyl-CoA. ATP + Acetyl-CoA + HCO3- <=> ADP + Orthophosphate + Malonyl-CoA (R00742, EC 6.4.1.2). Catalysed by acetyl-CoA carboxylase, biotin carboxylase subunit: accC (CPS0C_0609); acetyl-CoA carboxylase carboxyl transferase subunit alpha: accA (CPS0C_0419); acetyl-CoA carboxylase carboxyl transferase subunit beta: accD (CPS0C_0382); acetyl-CoA carboxylase biotin carboxyl carrier protein: accB (CPS0C_0608).
* Succinate <=> Succinyl-CoA. ATP + Succinate + CoA <=> ADP + Orthophosphate + Succinyl-CoA (R00405, EC 6.2.1.5). Catalysed by succinyl-CoA synthetase alpha subunit: sucD (CPS0C_0851); succinyl-CoA synthetase beta subunit: sucC (CPS0C_0852).
